One subsystem of KBase model GCF_000590475.1, a genome-scale metabolic model of Stutzerimonas stutzeri: 6 reactions and 12 genes.
The model file names no subsystems; reactions are grouped by the subsystem or pathway that their identifiers have in BiGG, VMH, KEGG or MetaCyc, so a group may be only a fragment of its pathway.

1. nitrite transport in via proton symport, reversible
   H+ [extracellular space] + Nitrite [extracellular space] <-> H+ [cytosol] + Nitrite [cytosol]
   Genes: CH92_RS12905

2. Cadmium-translocating P-type ATPase, EC 3.6.3.3, 3.6.3.46, 3.A.3.-.-
   H2O [cytosol] + ATP [cytosol] + Cd2+ [cytosol] -> ADP [cytosol] + Phosphate [cytosol] + H+ [cytosol] + Cd2+ [extracellular space]
   Genes: CH92_RS17340

3. phosphate-transporting ATPase, EC 3.6.3.27, 3.A.1.7.-, 7.3.2.1
   H2O [cytosol] + ATP [cytosol] + Phosphate [extracellular space] <-> ADP [cytosol] + 2 Phosphate [cytosol] + H+ [cytosol]
   Genes: CH92_RS19670 and CH92_RS14705 and CH92_RS19665 and CH92_RS19660 and CH92_RS19675

4. zinc transport via ABC system, EC 3.A.1.15.-, 7.2.2.s
   H2O [cytosol] + ATP [cytosol] + Zn2+ [extracellular space] -> ADP [cytosol] + Phosphate [cytosol] + Zn2+ [cytosol] + H+ [cytosol]
   Genes: CH92_RS00615 and CH92_RS15755 and CH92_RS00630 and CH92_RS00620 and CH92_RS15750

5. ATP phosphohydrolase (ferric-ion-transporting), EC 3.6.3.30, 7.2.2.e
   H2O [cytosol] + ATP [cytosol] + fe3 [extracellular space] -> ADP [cytosol] + Phosphate [cytosol] + H+ [cytosol] + fe3 [cytosol]

6. Mercury (Hg+2) ABC transporter
   H2O [cytosol] + ATP [cytosol] + Hg2+ [cytosol] -> ADP [cytosol] + Phosphate [cytosol] + H+ [cytosol] + Hg2+ [extracellular space]
   Genes: CH92_RS17340

Subsystem: Inorganic Ion Transport and Metabolism